Path2Models BMID000000142703: Pantothenate and CoA biosynthesis
Organism: Psychroflexus torquis (strain ATCC 700755 / ACAM 623)
18 reactions and 14 genes.
The model assigns no subsystems; reactions are grouped by the KEGG pathway of their KEGG reaction, so a group may be only a fragment of its pathway. Arrows are two-way because the pipeline did not curate directions.

1. pyruvate:pyruvate acetaldehydetransferase (decarboxylating), EC 2.2.1.6, 4.1.3.18
   H(+) + 2 pyruvate <-> CO(2) + 2-acetyllactate  (intracellular)
   Genes: P700755_000065 or P700755_000066

2. 2,3-Dihydroxy-3-methylbutanoate:NADP+ oxidoreductase (isomerizing), EC 1.1.1.86
   H(+) + 2-acetyllactate + NADPH <-> NADP(+) + 2,3-dihydroxy-3-methylbutanoate  (intracellular)
   Genes: P700755_000064

3. 2,3-Dihydroxy-3-methylbutanoate hydro-lyase, EC 4.2.1.9
   2,3-dihydroxy-3-methylbutanoate <-> H2O + 3-methyl-2-oxobutanoate  (intracellular)
   Genes: P700755_000067

4. L-Valine:2-oxoglutarate aminotransferase, EC 2.6.1.42, 2.6.1.6
   3-methyl-2-oxobutanoate + L-glutamate <-> L-valine zwitterion + 2-oxoglutarate  (intracellular)
   Genes: P700755_002557 or P700755_003701

5. 5,10-Methylenetetrahydrofolate:3-methyl-2-oxobutanoate hydroxymethyltransferase, EC 2.1.2.11
   (6R)-5,10-methylenetetrahydrofolate + H2O + 3-methyl-2-oxobutanoate <-> (6S)-5,6,7,8-tetrahydrofolate + 2-dehydropantoate  (intracellular)
   Genes: P700755_003333

6. L-aspartate 1-carboxy-lyase (beta-alanine-forming), EC 4.1.1.11, 4.1.1.15
   H(+) + L-aspartate(1-) <-> CO(2) + beta-alanine zwitterion  (intracellular)
   Genes: P700755_001545

7. (R)-Pantoate:beta-alanine ligase (AMP-forming), EC 6.3.2.1
   H(+) + diphosphate(3-) + AMP + (R)-pantothenate <-> beta-alanine zwitterion + ATP + (R)-pantoate  (intracellular)
   Genes: P700755_001544

8. Pantothenate amidohydrolase, EC 3.5.1.22
   H2O + (R)-pantothenate <-> beta-alanine zwitterion + (R)-pantoate  (intracellular)
   Genes: P700755_001544

9. N-[(R)-4'-Phosphopantothenoyl]-L-cysteine carboxy-lyase, EC 4.1.1.36
   H(+) + N-[(R)-4-phosphonatopantothenoyl]-L-cysteinate <-> CO(2) + D-pantetheine 4'-phosphate  (intracellular)
   Genes: P700755_000567

10. ATP:pantothenate 4'-phosphotransferase, EC 2.7.1.33, 2.7.1.34
   H(+) + D-pantetheine 4'-phosphate + ADP <-> pantetheine + ATP  (intracellular)
   Genes: P700755_002250

11. ATP:pantetheine-4'-phosphate adenylyltransferase, EC 2.7.7.3
   H(+) + ATP + D-pantetheine 4'-phosphate <-> diphosphate(3-) + 3'-dephospho-CoA(2-)  (intracellular)
   Genes: P700755_003325

12. ATP:dephospho-CoA 3'-phosphotransferase, EC 2.7.1.24
   H(+) + CoA + ADP <-> ATP + 3'-dephospho-CoA(2-)  (intracellular)
   Genes: P700755_000556

13. Dephospho-CoA nucleotidohydrolase, EC 3.6.1.9
   H2O + 3'-dephospho-CoA(2-) <-> 2 H(+) + AMP + D-pantetheine 4'-phosphate  (intracellular)
   Genes: P700755_003325

14. (R)-4'-Phosphopantothenate:L-cysteine ligase, EC 6.3.2.5
   H(+) + diphosphate(3-) + AMP + N-[(R)-4-phosphonatopantothenoyl]-L-cysteinate <-> ATP + (R)-4'-phosphopantothenate + L-cysteine zwitterion  (intracellular)
   Genes: P700755_000567

15. (R)-4'-Phosphopantothenate:L-cysteine ligase, EC 6.3.2.5
   (R)-4'-phosphopantothenate + L-cysteine zwitterion + CTP(3-) <-> H(+) + diphosphate(3-) + CMP + N-[(R)-4-phosphonatopantothenoyl]-L-cysteinate  (intracellular)
   Genes: P700755_000567

16. ATP:pantothenate 4'-phosphotransferase, EC 2.7.1.33
   H(+) + N-[(R)-4-phosphonatopantothenoyl]-L-cysteinate + ADP <-> ATP + N-[(R)-pantothenoyl]-L-cysteinate  (intracellular)
   Genes: P700755_002250

17. ATP:pantothenate 4'-phosphotransferase, EC 2.7.1.33
   H(+) + (R)-4'-phosphopantothenate + ADP <-> ATP + (R)-pantothenate  (intracellular)
   Genes: P700755_002250

18. CoA:apo-[acyl-carrier-protein] pantetheinephosphotransferase, EC 2.7.8.-, 2.7.8.7
   CoA + apo-[acyl-carrier protein] <-> adenosine 3',5'-bisphosphate + holo-[acyl-carrier protein]  (intracellular)
   Genes: P700755_001456

Genes: P700755_002557, P700755_003701, P700755_000067, P700755_000065, P700755_000066, P700755_001544, P700755_001545, P700755_000556, P700755_002250, P700755_000567, P700755_003333, P700755_000064, P700755_003325, P700755_001456